iSG_2 (TrinhLab/ctherm-gem): Selenoamino acid metabolism
Organism: an organism or community that the file does not name
8 reactions and 9 genes.
The model file names no subsystems; reactions are grouped by the subsystem or pathway that their identifiers have in BiGG, VMH, KEGG or MetaCyc, so a group may be only a fragment of its pathway.

1. O3-Acetyl-L-serine acetate-lyase (adding hydrogen sulfide), cytosol (ACSERL), EC 2.5.1.47
   O-Acetyl-L-serine + Selenide <-> Acetate + Selenocysteine  (cytosol)
   Genes: cysK or CLO1313_RS11805

2. O-Acetylhomoserine succinate-lyase (adding cysteine), cytosol (ACHMSSELCYSL), EC 2.5.1.48
   O Acetyl L homoserine + Selenocysteine -> Acetate + Selenocystathionine  (cytosol)
   Genes: CLO1313_RS11800 or CLO1313_RS01965

3. Selanocystathionine g-lyase (SELCYSTGL), EC 4.4.1.1
   H2O + Selenocystathionine -> 2-Oxobutanoate + Ammonia + Selenocysteine  (cytosol)
   Genes: CLO1313_RS11800 or CLO1313_RS01965

4. O-Succinyl-L-homoserine succinate-lyase (adding cysteine), cytosol (SUCHMSSELCYSL), EC 2.5.1.48
   Selenocysteine + O-Succinyl-L-homoserine -> Selenocystathionine + Succinate  (cytosol)
   Genes: CLO1313_RS11800 or CLO1313_RS01965

5. Selenocystathionine L-homocysteine-lyase (deaminating), cytosol (SELCYSTL), EC 4.4.1.8
   H2O + Selenocystathionine -> Ammonia + Pyruvate + Selenohomocysteine  (cytosol)
   Genes: CLO1313_RS11800 or CLO1313_RS01965 or CLO1313_RS01970

6. Se-Adenosylselenohomocysteine hydrolase (SEAHCYSHYD), EC 3.3.1.1
   H2O + Se-Adenosyl-L-selenohomocysteine <-> Adenosine + Selenohomocysteine  (cytosol)
   Genes: CLO1313_RS05380

7. Selenate adenylyltransferase (SELADT), EC 2.7.7.4
   ATP + Selenate -> Adenylylselenate + Diphosphate  (cytosol)
   Genes: CLO1313_RS00635 or CLO1313_RS00630

8. Selenomethionine adenosyltransferase (SELMETAT), EC 2.5.1.6
   ATP + H2O + Selenomethionine -> Phosphate + Diphosphate + Se-Adenosylselenomethionine  (cytosol)
   Genes: CLO1313_RS14860

Genes: CLO1313_RS11800, CLO1313_RS01965, cysK, CLO1313_RS11805, CLO1313_RS05380, CLO1313_RS00635, CLO1313_RS00630, CLO1313_RS01970, CLO1313_RS14860